Vitamin B6 metabolism in an organism or community that the file does not name
Subsystem of bin25.mdl (vicru93/Community-scale-metabolic-modelling-in-AD), a genome-scale metabolic model of an organism or community that the file does not name. It holds 6 reactions and 8 genes.
The model file names no subsystems; reactions are grouped by the subsystem or pathway that their identifiers have in BiGG, VMH, KEGG or MetaCyc, so a group may be only a fragment of its pathway.

- ATP + Pyridoxal → ADP + Pyridoxal phosphate + H+ in the cytosol. ATP:pyridoxal 5'-phosphotransferase (EC 2.7.1.35), encoded by bin25.fa_assembly.RAST.CDS.906 and bin25.fa_assembly.RAST.CDS.906_mRNA.
- ATP + PM → ADP + H+ + Pyridoxamine phosphate in the cytosol. ATP:pyridoxal 5'-phosphotransferase (EC 2.7.1.35), encoded by bin25.fa_assembly.RAST.CDS.906 and bin25.fa_assembly.RAST.CDS.906_mRNA.
- H2O + O2 + Pyridoxamine phosphate → NH3 + Pyridoxal phosphate + H2O2 in the cytosol. Pyridoxamine-5'-phosphate:oxygen oxidoreductase (deaminating) (EC 1.4.3.5), encoded by bin25.fa_assembly.RAST.CDS.322_mRNA and bin25.fa_assembly.RAST.CDS.322.
- L-Glutamine + Glyceraldehyde3-phosphate + D-Ribulose5-phosphate → 3 H2O + Phosphate + Pyridoxal phosphate + L-Glutamate + H+ in the cytosol. Pyridoxal 5-phosphate synthase, encoded by bin25.fa_assembly.RAST.CDS.252_mRNA and bin25.fa_assembly.RAST.CDS.252.
- 2-Oxoglutarate + 4-(Phosphonooxy)-threonine ⇌ L-Glutamate + 2-Oxo-3-hydroxy-4-phosphobutanoate in the cytosol. O-Phospho-4-hydroxy-L-threonine:2-oxoglutarate aminotransferase (EC 2.6.1.52), encoded by bin25.fa_assembly.RAST.CDS.1700_mRNA and bin25.fa_assembly.RAST.CDS.1700.
- O2 + Pyridoxine phosphate → Pyridoxal phosphate + H2O2 in the cytosol. Pyridoxine 5-phosphate:oxygen oxidoreductase (deaminating) (EC 1.4.3.5), encoded by bin25.fa_assembly.RAST.CDS.322_mRNA and bin25.fa_assembly.RAST.CDS.322.